Spodoptera littoralis pheromone biosynthesis in an organism or community that the file does not name
Subsystem of Andres (Talon-Jost/SynCom), a genome-scale metabolic model of an organism or community that the file does not name. It holds 35 reactions and 4 genes.

1. 3-Hydroxypropionyl-CoA hydro-lyase (rxn02181_c0), EC 4.2.1.17
   3-Hydroxypropanoyl-CoA <-> H2O + Acrylyl-CoA  (cytosol)
   Genes: gnl_DSMZ_unitig_0_quiver_consensus_2001733_2003865 or gnl_DSMZ_unitig_0_quiver_consensus_2122759_2124903 or gnl_DSMZ_unitig_0_quiver_consensus_2864392_2865180

2. myristoyl-CoA:acetylCoA C-myristoyltransferase (rxn02804_c0), EC 2.3.1.16
   Acetyl-CoA + Myristoyl-CoA <-> CoA + 3-Oxopalmitoyl-CoA  (cytosol)
   Genes: gnl_DSMZ_unitig_0_quiver_consensus_3199167_3200423

3. (S)-3-Hydroxyhexadecanoyl-CoA:NAD+ oxidoreductase (rxn03239_c0), EC 1.1.1.35
   NAD + (S)-3-Hydroxyhexadecanoyl-CoA <-> H+ + NADH + 3-Oxopalmitoyl-CoA  (cytosol)
   Genes: gnl_DSMZ_unitig_0_quiver_consensus_2001733_2003865 or gnl_DSMZ_unitig_0_quiver_consensus_2122759_2124903

4. 3-Hydroxyisopentyl-CoA hydro-lyase (rxn02888_c0), EC 4.2.1.17
   3-Hydroxyisovaleryl-CoA <-> H2O + H+ + Dimethylacryloyl-CoA  (cytosol)
   Genes: gnl_DSMZ_unitig_0_quiver_consensus_2001733_2003865 or gnl_DSMZ_unitig_0_quiver_consensus_2122759_2124903

5. (S)-3-Hydroxydodecanoyl-CoA hydro-lyase (rxn02911_c0), EC 4.2.1.74
   (S)-3-Hydroxydodecanoyl-CoA <-> H2O + (2E)-Dodecenoyl-CoA  (cytosol)
   Genes: gnl_DSMZ_unitig_0_quiver_consensus_2001733_2003865 or gnl_DSMZ_unitig_0_quiver_consensus_2122759_2124903

6. (2S,3S)-3-Hydroxy-2-methylbutanoyl-CoA hydro-liase (rxn02934_c0), EC 4.2.1.17
   2-methyl-3-hydroxy-butyryl-CoA <-> H2O + Tiglyl-CoA  (cytosol)
   Genes: gnl_DSMZ_unitig_0_quiver_consensus_2001733_2003865 or gnl_DSMZ_unitig_0_quiver_consensus_2122759_2124903

7. Enoyl-CoA-hydratase-1 (rxn13450_c0), EC 4.2.1.17
   H2O + H+ + Tiglyl-CoA <-> 3-Hydroxy-2-methyl-butyryl-CoA  (cytosol)
   Genes: gnl_DSMZ_unitig_0_quiver_consensus_2001733_2003865 or gnl_DSMZ_unitig_0_quiver_consensus_2122759_2124903

8. (S)-3-Hydroxyisobutyryl-CoA hydro-lyase (rxn02949_c0), EC 4.2.1.17
   H2O + Methacrylyl-CoA <-> (S)-3-Hydroxyisobutyryl-CoA  (cytosol)
   Genes: gnl_DSMZ_unitig_0_quiver_consensus_2001733_2003865 or gnl_DSMZ_unitig_0_quiver_consensus_2122759_2124903

9. (S)-3-Hydroxyhexadecanoyl-CoA hydro-lyase (rxn03240_c0), EC 4.2.1.74
   (S)-3-Hydroxyhexadecanoyl-CoA <-> H2O + (2E)-Hexadecenoyl-CoA  (cytosol)
   Genes: gnl_DSMZ_unitig_0_quiver_consensus_2001733_2003865 or gnl_DSMZ_unitig_0_quiver_consensus_2122759_2124903

10. (S)-3-Hydroxydodecanoyl-CoA:NAD+ oxidoreductase (rxn03242_c0), EC 1.1.1.35
   NAD + (S)-3-Hydroxydodecanoyl-CoA <-> H+ + NADH + 3-Oxododecanoyl-CoA  (cytosol)
   Genes: gnl_DSMZ_unitig_0_quiver_consensus_2001733_2003865 or gnl_DSMZ_unitig_0_quiver_consensus_2122759_2124903

11. (S)-Hydroxydecanoyl-CoA:NAD+ oxidoreductase (rxn03244_c0), EC 1.1.1.35
   NAD + (S)-Hydroxydecanoyl-CoA <-> H+ + NADH + 3-Oxodecanoyl-CoA  (cytosol)
   Genes: gnl_DSMZ_unitig_0_quiver_consensus_2001733_2003865 or gnl_DSMZ_unitig_0_quiver_consensus_2122759_2124903

12. (S)-Hydroxydecanoyl-CoA hydro-lyase (rxn03245_c0), EC 4.2.1.74
   (S)-Hydroxydecanoyl-CoA <-> H2O + (2E)-Decenoyl-CoA  (cytosol)
   Genes: gnl_DSMZ_unitig_0_quiver_consensus_2001733_2003865 or gnl_DSMZ_unitig_0_quiver_consensus_2122759_2124903

13. (S)-Hydroxyoctanoyl-CoA:NAD+ oxidoreductase (rxn03246_c0), EC 1.1.1.35
   NAD + (S)-Hydroxyoctanoyl-CoA <-> H+ + NADH + 3-Oxooctanoyl-CoA  (cytosol)
   Genes: gnl_DSMZ_unitig_0_quiver_consensus_2001733_2003865 or gnl_DSMZ_unitig_0_quiver_consensus_2122759_2124903

14. (S)-Hydroxyoctanoyl-CoA hydro-lyase (rxn03247_c0), EC 4.2.1.74
   (S)-Hydroxyoctanoyl-CoA <-> H2O + (2E)-Octenoyl-CoA  (cytosol)
   Genes: gnl_DSMZ_unitig_0_quiver_consensus_2001733_2003865 or gnl_DSMZ_unitig_0_quiver_consensus_2122759_2124903

15. (S)-Hydroxyhexanoyl-CoA:NAD+ oxidoreductase (rxn03249_c0), EC 1.1.1.35
   NAD + (S)-Hydroxyhexanoyl-CoA <-> H+ + NADH + 3-Oxohexanoyl-CoA  (cytosol)
   Genes: gnl_DSMZ_unitig_0_quiver_consensus_2001733_2003865 or gnl_DSMZ_unitig_0_quiver_consensus_2122759_2124903

16. (S)-Hydroxyhexanoyl-CoA hydro-lyase (rxn03250_c0), EC 4.2.1.74
   (S)-Hydroxyhexanoyl-CoA <-> H2O + (2E)-Hexenoyl-CoA  (cytosol)
   Genes: gnl_DSMZ_unitig_0_quiver_consensus_2001733_2003865 or gnl_DSMZ_unitig_0_quiver_consensus_2122759_2124903

17. cis-2-Methyl-5-isopropylhexa-2,5-dienoyl-CoA hydro-lyase (rxn04274_c0), EC 4.2.1.17
   H2O + cis-2-Methyl-5-isopropylhexa-2,5-dienoyl-CoA <-> 3-Hydroxy-2,6-dimethyl-5-methylene-heptanoyl-CoA  (cytosol)
   Genes: gnl_DSMZ_unitig_0_quiver_consensus_2001733_2003865 or gnl_DSMZ_unitig_0_quiver_consensus_2122759_2124903

18. trans-2-Methyl-5-isopropylhexa-2,5-dienoyl-CoA hydro-lyase (rxn04275_c0), EC 4.2.1.17
   H2O + trans-2-Methyl-5-isopropylhexa-2,5-dienoyl-CoA <-> 3-Hydroxy-2,6-dimethyl-5-methylene-heptanoyl-CoA  (cytosol)
   Genes: gnl_DSMZ_unitig_0_quiver_consensus_2001733_2003865 or gnl_DSMZ_unitig_0_quiver_consensus_2122759_2124903

19. (3S)-3-hydroxyacyl-CoA hydro-lyase (rxn04751_c0), EC 4.2.1.17
   H2O + 5-Carboxy-2-pentenoyl-CoA <-> H+ + (3S)-3-Hydroxyadipyl-CoA  (cytosol)
   Genes: gnl_DSMZ_unitig_0_quiver_consensus_2001733_2003865 or gnl_DSMZ_unitig_0_quiver_consensus_2122759_2124903

20. (3S)-3-Hydroxyacyl-CoA:NAD+ oxidoreductase (rxn06037_c0), EC 1.1.1.35
   NAD + (S)-3-Hydroxyacyl-CoA <-> H+ + NADH + 3-Oxoacyl-CoA  (cytosol)
   Genes: gnl_DSMZ_unitig_0_quiver_consensus_2001733_2003865 or gnl_DSMZ_unitig_0_quiver_consensus_2122759_2124903

21. (3S)-3-Hydroxyacyl-CoA hydro-lyase (rxn06216_c0), EC 4.2.1.74
   (S)-3-Hydroxyacyl-CoA <-> H2O + trans-2-Enoyl-CoA  (cytosol)
   Genes: gnl_DSMZ_unitig_0_quiver_consensus_2001733_2003865 or gnl_DSMZ_unitig_0_quiver_consensus_2122759_2124903

22. (3R)-3-Hydroxyacyl-CoA hydro-lyase (rxn06347_c0), EC 4.2.1.17
   (R)-3-Hydroxyacyl-CoA <-> H2O + cis-2,3-Dehydroacyl-CoA  (cytosol)
   Genes: gnl_DSMZ_unitig_0_quiver_consensus_2001733_2003865 or gnl_DSMZ_unitig_0_quiver_consensus_2122759_2124903

23. (S)-3-Hydroxytetradecanoyl-CoA:NAD+ oxidoreductase (rxn06777_c0), EC 1.1.1.35
   H+ + NADH + 3-Oxotetradecanoyl-CoA -> NAD + (S)-3-Hydroxytetradecanoyl-CoA  (cytosol)
   Genes: gnl_DSMZ_unitig_0_quiver_consensus_2001733_2003865 or gnl_DSMZ_unitig_0_quiver_consensus_2122759_2124903

24. (S)-3-Hydroxytetradecanoyl-CoA hydro-lyase (rxn03241_c0), EC 4.2.1.74
   (S)-3-Hydroxytetradecanoyl-CoA <-> H2O + (2E)-Tetradecenoyl-CoA  (cytosol)
   Genes: gnl_DSMZ_unitig_0_quiver_consensus_2001733_2003865 or gnl_DSMZ_unitig_0_quiver_consensus_2122759_2124903

25. rxn07679 (rxn07679_c0), EC 4.2.1.74
   3-Hydroxy-OPC8-CoA <-> H2O + trans-2-Enoyl-OPC8-CoA  (cytosol)
   Genes: gnl_DSMZ_unitig_0_quiver_consensus_2001733_2003865 or gnl_DSMZ_unitig_0_quiver_consensus_2122759_2124903

26. rxn07680 (rxn07680_c0), EC 1.1.1.35
   NAD + 3-Hydroxy-OPC8-CoA <-> H+ + NADH + 3-Oxo-OPC8-CoA  (cytosol)
   Genes: gnl_DSMZ_unitig_0_quiver_consensus_2001733_2003865 or gnl_DSMZ_unitig_0_quiver_consensus_2122759_2124903

27. rxn07683 (rxn07683_c0), EC 4.2.1.74
   3-Hydroxy-OPC6-CoA <-> H2O + trans-2-Enoyl-OPC6-CoA  (cytosol)
   Genes: gnl_DSMZ_unitig_0_quiver_consensus_2001733_2003865 or gnl_DSMZ_unitig_0_quiver_consensus_2122759_2124903

28. rxn07684 (rxn07684_c0), EC 1.1.1.35
   NAD + 3-Hydroxy-OPC6-CoA <-> H+ + NADH + 3-Oxo-OPC6-CoA  (cytosol)
   Genes: gnl_DSMZ_unitig_0_quiver_consensus_2001733_2003865 or gnl_DSMZ_unitig_0_quiver_consensus_2122759_2124903

29. rxn07687 (rxn07687_c0), EC 4.2.1.74
   3-Hydroxy-OPC4-CoA <-> H2O + trans-2-Enoyl-OPC4-CoA  (cytosol)
   Genes: gnl_DSMZ_unitig_0_quiver_consensus_2001733_2003865 or gnl_DSMZ_unitig_0_quiver_consensus_2122759_2124903

30. rxn07688 (rxn07688_c0), EC 1.1.1.35
   NAD + 3-Hydroxy-OPC4-CoA <-> H+ + NADH + 3-Oxo-OPC4-CoA  (cytosol)
   Genes: gnl_DSMZ_unitig_0_quiver_consensus_2001733_2003865 or gnl_DSMZ_unitig_0_quiver_consensus_2122759_2124903

31. rxn07726 (rxn07726_c0), EC 1.1.1.35, 1.1.1.211
   NAD + (6Z,9Z,12Z,15Z,18Z,21Z)-3-Hydroxytetracosahexa-6,9,12,15,18,21- enoyl-CoA <-> H+ + NADH + (6Z,9Z,12Z,15Z,18Z,21Z)-3-Oxotetracosahexa-6,9,12,15,18,21-enoyl-CoA  (cytosol)
   Genes: gnl_DSMZ_unitig_0_quiver_consensus_2001733_2003865 or gnl_DSMZ_unitig_0_quiver_consensus_2122759_2124903

32. rxn07742 (rxn07742_c0), EC 1.1.1.35, 1.1.1.211
   NAD + (6Z,9Z,12Z,15Z,18Z)-3-Hydroxytetracosapenta-6,9,12,15,18-enoyl-CoA <-> H+ + NADH + (6Z,9Z,12Z,15Z,18Z)-3-Oxotetracosapenta-6,9,12,15,18-enoyl-CoA  (cytosol)
   Genes: gnl_DSMZ_unitig_0_quiver_consensus_2001733_2003865 or gnl_DSMZ_unitig_0_quiver_consensus_2122759_2124903

33. 3-hydroxy-5-methylhex-4-enoyl-CoA hydro-lyase (rxn07882_c0), EC 4.2.1.17
   H2O + (2E)-5-Methylhexa-2,4-dienoyl-CoA <-> 3-Hydroxy-5-methylhex-4-enoyl-CoA  (cytosol)
   Genes: gnl_DSMZ_unitig_0_quiver_consensus_2001733_2003865 or gnl_DSMZ_unitig_0_quiver_consensus_2122759_2124903

34. 3-hydroxyacyl-CoA dehydratase (3-hydroxyoctadecanoyl-CoA) (rxn08413_c0), EC 4.2.1.17
   (S)-3-Hydroxyoctadecanoyl-CoA <-> H2O + (2E)-Octadecenoyl-CoA  (cytosol)
   Genes: gnl_DSMZ_unitig_0_quiver_consensus_2001733_2003865 or gnl_DSMZ_unitig_0_quiver_consensus_2122759_2124903

35. Enoyl-CoA hydratase (rxn11152_c0), EC 4.2.1.17
   H2O + H+ + Methacrylyl-CoA <-> 3-Hydroxyisobutyryl-CoA  (cytosol)
   Genes: gnl_DSMZ_unitig_0_quiver_consensus_2001733_2003865 or gnl_DSMZ_unitig_0_quiver_consensus_2122759_2124903